Drug metabolism - cytochrome P450 in Kurthia senegalensis
Subsystem of 1033740.3 (emmamglass/ProbioticsAndWomensHealth), a genome-scale metabolic model of Kurthia senegalensis. It holds 4 reactions and 2 genes.
The model file names no subsystems; reactions are grouped by the subsystem or pathway that their identifiers have in BiGG, VMH, KEGG or MetaCyc, so a group may be only a fragment of its pathway.
The model names genes by KEGG entries, such as sar:SAR0971. These are probably homologs, not this organism's own genes.

1. 4-Glutathionyl Cyclophosphamide Hydrolase (rxn11808_c), EC 2.5.1.18
   Aldophosphamide + GSH <=> 4-Glutathionyl cyclophosphamide + H2O  (cytosol)
   Genes: sar:SAR0971

2. 2-phenyl-1,3-propanediol monocarbamate:NAD+ oxidoreductase (rxn11834_c), EC 1.1.1.1
   2-Phenyl-1,3-propanediol monocarbamate + NAD <=> 3-Carbamoyl-2-phenylpropionaldehyde + NADH + H+  (cytosol)
   Genes: lros:LROSL1_0248

3. 4-hydroxy-5-phenyltetrahydro-1,3-oxazin-2-one:NAD+ oxidoreductase (rxn11838_c), EC 1.1.1.1
   4-Hydroxy-5-phenyltetrahydro-1,3-oxazin-2-one + NAD => 5-Phenyl-1,3-oxazinane-2,4-dione + NADH + H+  (cytosol)
   Genes: lros:LROSL1_0248

4. alcophosphamide:NAD+ oxidoreductase (rxn11809_c), EC 1.1.1.1
   NADH + H+ + Aldophosphamide <=> Alcophosphamide + NAD  (cytosol)
   Genes: lros:LROSL1_0248

Genes: sar:SAR0971, lros:LROSL1_0248